Path2Models BMID000000141271: Valine, leucine and isoleucine degradation
Organism: Mycoplasma bovis (strain ATCC 25523 / PG45)
5 reactions and 4 genes.
The model assigns no subsystems; reactions are grouped by the KEGG pathway of their KEGG reaction, so a group may be only a fragment of its pathway. Arrows are two-way because the pipeline did not curate directions.

1. R07603, EC 1.2.4.4
   2 H(+) + (S)-3-methyl-2-oxovalerate + Thiamine diphosphate <-> CO(2) + 2-Methyl-1-hydroxybutyl-TPP  (intracellular)
   Genes: lpdA

2. R07604, EC 1.2.4.4
   H(+) + [Dihydrolipoyllysine-residue (2-methylpropanoyl)transferase] S-(2-methylbutanoyl)dihydrolipoyllysine + Thiamine diphosphate <-> 2-Methyl-1-hydroxybutyl-TPP + Enzyme N6-(lipoyl)lysine  (intracellular)
   Genes: lpdA

3. enzyme N6-(dihydrolipoyl)lysine:NAD+ oxidoreductase, EC 1.8.1.4
   H(+) + NADH(2-) + Enzyme N6-(lipoyl)lysine <-> dihydrolipoylprotein + NAD(+)  (intracellular)
   Genes: lpdA or MBOVPG45_RS00510 or MBOVPG45_RS00515 or MBOVPG45_RS01625

4. (S)-2-methylbutanoyl-CoA:enzyme N6-(dihydrolipoyl)lysine S-(2-methylbutanoyl)transferase, EC 2.3.1.168
   dihydrolipoylprotein + 2-methylbutanoyl-CoA <-> CoA + [Dihydrolipoyllysine-residue (2-methylpropanoyl)transferase] S-(2-methylbutanoyl)dihydrolipoyllysine  (intracellular)
   Genes: lpdA

5. L-Valine:2-oxoglutarate aminotransferase, EC 2.6.1.42, 2.6.1.6
   3-methyl-2-oxobutanoate + L-glutamate <-> L-valine zwitterion + 2-oxoglutarate  (intracellular)

Genes: lpdA, MBOVPG45_RS00510, MBOVPG45_RS00515, MBOVPG45_RS01625